Nitrogen metabolism in Eggerthella lenta
Subsystem of Eggerthella_lenta_DSM11863 (turnbaughlab/2022_Elenta_metabolicReconstructions), a genome-scale metabolic model of Eggerthella lenta. It holds 3 reactions and 16 genes.

reaction | equation | compartment | EC | gene rule | PMID
NADH:hydroxylamine oxidoreductase | H2O + NAD+ + Ammonium <-> 2 H+ + Hydroxylamine + NADH | cytosol | - | Eggerthella_lenta_DSM11863.CDS.3273_CDS or Eggerthella_lenta_DSM11863.CDS.3273 | -
Nitrate reductase (Ubiquinol-8) | 2 H+ [cytosol] + Nitrate [cytosol] + Ubiquinol-8 [cytosol] -> H2O [cytosol] + 2 H+ [extracellular space] + Nitrite [cytosol] + Ubiquinone-8 [cytosol] | several | - | (Eggerthella_lenta_DSM11863.CDS.3196_CDS or Eggerthella_lenta_DSM11863.CDS.3196) or (Eggerthella_lenta_DSM11863.CDS.1824_CDS or Eggerthella_lenta_DSM11863.CDS.1824) or ((Eggerthella_lenta_DSM11863.CDS.1825_CDS or Eggerthella_lenta_DSM11863.CDS.1825) and unknown gene and (Eggerthella_lenta_DSM11863.CDS.2497_CDS or Eggerthella_lenta_DSM11863.CDS.3165_CDS or Eggerthella_lenta_DSM11863.CDS.1354_CDS or Eggerthella_lenta_DSM11863.CDS.1821 or Eggerthella_lenta_DSM11863.CDS.2497 or Eggerthella_lenta_DSM11863.CDS.1821_CDS or Eggerthella_lenta_DSM11863.CDS.1354 or Eggerthella_lenta_DSM11863.CDS.3165) and unknown gene) | -
Nitrate reductase (Menaquinol-8) | 2 H+ [cytosol] + Menaquinol 8 [cytosol] + Nitrate [cytosol] -> H2O [cytosol] + 2 H+ [extracellular space] + Menaquinone 8 [cytosol] + Nitrite [cytosol] | several | - | (Eggerthella_lenta_DSM11863.CDS.3196 or Eggerthella_lenta_DSM11863.CDS.3196_CDS) or (Eggerthella_lenta_DSM11863.CDS.1824 or Eggerthella_lenta_DSM11863.CDS.1824_CDS) | -